NT5075 (franciscozorrilla/melanie_screen_GEMs): Lysine biosynthesis
Organism: an organism or community that the file does not name
3 reactions and 1 gene.
The model file names no subsystems; reactions are grouped by the subsystem or pathway that their identifiers have in BiGG, VMH, KEGG or MetaCyc, so a group may be only a fragment of its pathway.

reaction | equation | compartment | EC | gene rule | PMID
THPAT: L-2,3,4,5-tetrahydrodipicolinate N2-acetyltransferase | Acetyl-CoA + H2O + 2,3,4,5-Tetrahydrodipicolinate → Coenzyme A + N-Acetyl-L-2-amino-6-oxopimelate | cytosol | 2.3.1.89 | - | -
ADAPAT: E N-acetyl-L,L-diaminopimelate aminotransferase | L-Glutamate + N-Acetyl-L-2-amino-6-oxopimelate ⇌ 2-Oxoglutarate + N6-Acetyl-LL-2,6-diaminoheptanedioate | cytosol | 2.6.1.- | NC_012778_1_546 | -
DAPDA: N-acetyl-L,L-diaminopimelate deacetylase | H2O + N6-Acetyl-LL-2,6-diaminoheptanedioate ⇌ LL-2,6-Diaminoheptanedioate + Acetate | cytosol | 3.5.1.47 | - | -